Cardiolipin Biosynthesis CL(i-12:0/a-17:0/a-13:0/i-20:0)[rac] (SMP0419766)

Organism: Mus musculus
Category: Metabolite Pathway / Metabolic

Summary:
Cardiolipin (CL) is an important component of the inner mitochondrial membrane where it constitutes about 20% of the total lipid composition. It is essential for the optimal function of numerous enzymes that are involved in mitochondrial energy metabolism (Wikipedia). Cardiolipin biosynthesis occurs mainly in the mitochondria, but there also exists an alternative synthesis route for CDP-diacylglycerol that takes place in the endoplasmic reticulum. This second route may supplement this pathway. All membrane-localized enzymes are coloured dark green in the image. First, dihydroxyacetone phosphate (or glycerone phosphate) from glycolysis is used by the cytosolic enzyme glycerol-3-phosphate dehydrogenase [NAD(+)] to synthesize sn-glycerol 3-phosphate. Second, the mitochondrial outer membrane enzyme glycerol-3-phosphate acyltransferase esterifies an acyl-group to the sn-1 position of sn-glycerol 3-phosphate to form 1-acyl-sn-glycerol 3-phosphate (lysophosphatidic acid or LPA). Third, the enzyme 1-acyl-sn-glycerol-3-phosphate acyltransferase converts LPA into phosphatidic acid (PA or 1,2-diacyl-sn-glycerol 3-phosphate) by esterifying an acyl-group to the sn-2 position of the glycerol backbone. PA is then transferred to the inner mitochondrial membrane to continue cardiolipin synthesis. Fourth, magnesium-dependent phosphatidate cytidylyltransferase catalyzes the conversion of PA into CDP-diacylglycerol. Fifth, CDP-diacylglycerol--glycerol-3-phosphate 3-phosphatidyltransferase synthesizes phosphatidylglycerophosphate (PGP). Sixth, phosphatidylglycerophosphatase and protein-tyrosine phosphatase dephosphorylates PGP to form phosphatidylglycerol (PG). Last, cardiolipin synthase catalyzes the synthesis of cardiolipin by transferring a phosphatidyl group from a second CDP-diacylglycerol to PG. It requires a divalent metal cation cofactor.

References:
PMID 3027100, PMID 3755721, PMID 3015943, PMID 1721057, PMID 16682971, PMID 16141072